# Ubiquinone and other terpenoid-quinone biosynthesis - Pantoea ananatis AJ13355
KEGG pathway paj00130
Organism: Pantoea ananatis AJ13355 (Prokaryotes > Bacteria > Enterobacteria > Pantoea)
The steps and any description are KEGG's general ones. This genome's genes are matched to them by orthology.
Class: Metabolism > Metabolism of cofactors and vitamins

[Ubiquinone biosynthesis, prokaryotes, chorismate (+ polyprenyl-PP) => ubiquinol (module M00117, complete in this genome)]
1) Chorismate <=> 4-Hydroxybenzoate. 4-Hydroxybenzoate + Pyruvate <=> Chorismate (R01302, EC 4.1.3.40). Catalysed by chorismate lyase: ubiC (PAJ_3412).
2) 4-Hydroxybenzoate + all-trans-Polyprenyl diphosphate => 4-Hydroxy-3-polyprenylbenzoate. all-trans-Polyprenyl diphosphate + 4-Hydroxybenzoate <=> 4-Hydroxy-3-polyprenylbenzoate + Diphosphate (R05000, EC 2.5.1.39). Catalysed by 4-hydroxybenzoate polyprenyltransferase: ubiA (PAJ_3413).
3) 4-Hydroxy-3-polyprenylbenzoate => 2-Polyprenylphenol. 2-Polyprenylphenol + CO2 <=> 4-Hydroxy-3-polyprenylbenzoate (R04985, EC 4.1.1.98). Catalysed by 4-hydroxy-3-polyprenylbenzoate decarboxylase: ubiD (PAJ_3358); flavin prenyltransferase: pad1 (PAJ_0970), ubiX (PAJ_1952).
4) 2-Polyprenylphenol => 2-Polyprenyl-6-hydroxyphenol. 2-Polyprenylphenol + NADPH + H+ + Oxygen <=> 2-Polyprenyl-6-hydroxyphenol + NADP+ + H2O (R08768, EC 1.14.13.240). Catalysed by 2-polyprenylphenol 6-hydroxylase: visC (PAJ_2418).
5) 2-Polyprenyl-6-hydroxyphenol => 2-Polyprenyl-6-methoxyphenol. 2-Polyprenyl-6-hydroxyphenol + S-Adenosyl-L-methionine <=> 2-Polyprenyl-6-methoxyphenol + S-Adenosyl-L-homocysteine (R08769, EC 2.1.1.222). Catalysed by 2-polyprenyl-6-hydroxyphenyl methylase / 3-demethylubiquinone-9 3-methyltransferase: ubiG (PAJ_1903).
6) 2-Polyprenyl-6-methoxyphenol => 2-Methoxy-6-all-trans-polyprenyl-1,4-benzoquinol. 2-Polyprenyl-6-methoxyphenol + Oxygen <=> 2-Methoxy-6-all-trans-polyprenyl-1,4-benzoquinol + H2O (R12658, EC 1.14.13.-). Catalysed by 2-octaprenyl-6-methoxyphenol hydroxylase: ubiH (PAJ_2419).
7) 2-Methoxy-6-all-trans-polyprenyl-1,4-benzoquinol => 5-Methoxy-2-methyl-3-(all-trans-polyprenyl)benzene-1,4-diol. S-Adenosyl-L-methionine + 2-Methoxy-6-all-trans-polyprenyl-1,4-benzoquinol <=> S-Adenosyl-L-homocysteine + 5-Methoxy-2-methyl-3-(all-trans-polyprenyl)benzene-1,4-diol (R09737, EC 2.1.1.201). Catalysed by demethylmenaquinone methyltransferase / 2-methoxy-6-polyprenyl-1,4-benzoquinol methylase: ubiE (PAJ_3350).
8) 5-Methoxy-2-methyl-3-(all-trans-polyprenyl)benzene-1,4-diol => 3-Demethylubiquinol. 5-Methoxy-2-methyl-3-(all-trans-polyprenyl)benzene-1,4-diol + Reduced acceptor + Oxygen <=> 3-Demethylubiquinol + Acceptor + H2O (R12067, EC 1.14.99.60). Catalysed by 3-demethoxyubiquinol 3-hydroxylase: ubiF (PAJ_0463).
9) 3-Demethylubiquinol => Ubiquinol. S-Adenosyl-L-methionine + 3-Demethylubiquinol <=> S-Adenosyl-L-homocysteine + Ubiquinol (R12657, EC 2.1.1.64). Catalysed by 2-polyprenyl-6-hydroxyphenyl methylase / 3-demethylubiquinone-9 3-methyltransferase: ubiG.

[Ubiquinone biosynthesis, O2-independent, prokaryotes, chorismate (+ polyprenyl-PP) => ubiquinol (module M00989, complete in this genome)]
1) Chorismate <=> 4-Hydroxybenzoate. Reaction R01302 (ubiC), as in step 1 of module M00117.
2) 4-Hydroxybenzoate + all-trans-Polyprenyl diphosphate => 4-Hydroxy-3-polyprenylbenzoate. Reaction R05000 (ubiA), as in step 2 of module M00117.
3) 4-Hydroxy-3-polyprenylbenzoate => 2-Polyprenylphenol. Reaction R04985 (ubiD, pad1, ubiX), as in step 3 of module M00117.
4) 2-Polyprenylphenol => 2-Polyprenyl-6-hydroxyphenol. 2-Polyprenylphenol + Prephenate + Acceptor <=> 2-Polyprenyl-6-hydroxyphenol + Phenylpyruvate + CO2 + Reduced acceptor (R13439, EC 1.97.1.15). Catalysed by 2-(all-trans-polyprenyl)phenol 6-hydroxylase (prephenate) UbiU: yhbU (PAJ_3614); 2-(all-trans-polyprenyl)phenol 6-hydroxylase (prephenate) UbiV: yhbV (PAJ_3613).
5) 2-Polyprenyl-6-hydroxyphenol => 2-Polyprenyl-6-methoxyphenol. Reaction R08769 (ubiG), as in step 5 of module M00117.
6) 2-Polyprenyl-6-methoxyphenol => 2-Methoxy-6-all-trans-polyprenyl-1,4-benzoquinol. 2-Polyprenyl-6-methoxyphenol + Prephenate + Acceptor <=> 2-Methoxy-6-all-trans-polyprenyl-1,4-benzoquinol + Phenylpyruvate + CO2 + Reduced acceptor (R13440, EC 1.97.1.15). Catalysed by 2-(all-trans-polyprenyl)phenol 6-hydroxylase (prephenate) UbiU: yhbU; 2-(all-trans-polyprenyl)phenol 6-hydroxylase (prephenate) UbiV: yhbV.
7) 2-Methoxy-6-all-trans-polyprenyl-1,4-benzoquinol => 5-Methoxy-2-methyl-3-(all-trans-polyprenyl)benzene-1,4-diol. Reaction R09737 (ubiE), as in step 7 of module M00117.
8) 5-Methoxy-2-methyl-3-(all-trans-polyprenyl)benzene-1,4-diol => 3-Demethylubiquinol. 5-Methoxy-2-methyl-3-(all-trans-polyprenyl)benzene-1,4-diol + Prephenate + Acceptor <=> 3-Demethylubiquinol + Phenylpyruvate + CO2 + Reduced acceptor (R13441, EC 1.97.1.15). Catalysed by 2-(all-trans-polyprenyl)phenol 6-hydroxylase (prephenate) UbiU: yhbU; 2-(all-trans-polyprenyl)phenol 6-hydroxylase (prephenate) UbiV: yhbV.
9) 3-Demethylubiquinol => Ubiquinol. Reaction R12657 (ubiG), as in step 9 of module M00117.

[Further reactions]
1,4-Dihydroxy-2-naphthoyl-CoA => 1,4-Dihydroxy-2-naphthoate. 1,4-Dihydroxy-2-naphthoyl-CoA + H2O <=> 1,4-Dihydroxy-2-naphthoate + CoA (R07262, EC 3.1.2.28). Catalysed by 1,4-dihydroxy-2-naphthoyl-CoA hydrolase: ybdB (PAJ_3593).
Demethylmenaquinol => Menaquinol. Demethylmenaquinol + S-Adenosyl-L-methionine <=> Menaquinol + S-Adenosyl-L-homocysteine (R09736, EC 2.1.1.163). Catalysed by demethylmenaquinone methyltransferase / 2-methoxy-6-polyprenyl-1,4-benzoquinol methylase: ubiE.
Phylloquinone => Phylloquinol. Phylloquinone + NADH + H+ <=> Phylloquinol + NAD+ (R03816, EC 1.6.5.2). Catalysed by NAD(P)H dehydrogenase (quinone): nqo2 (PAJ_0246); NAD(P)H dehydrogenase (quinone): wrbA (PAJ_0733); NAD(P)H dehydrogenase (quinone): ytfG (PAJ_2472).
Links 2-Polyprenyl-3-methyl-6-methoxy-1,4-benzoquinone and 2-Polyprenyl-3-methyl-5-hydroxy-6-methoxy-1,4-benzoquinone. 2-Polyprenyl-3-methyl-6-methoxy-1,4-benzoquinone + Reduced acceptor + Oxygen <=> 2-Polyprenyl-3-methyl-5-hydroxy-6-methoxy-1,4-benzoquinone + Acceptor + H2O (R08775, EC 1.14.13.-). Catalysed by 3-demethoxyubiquinol 3-hydroxylase: ubiF.
Menaquinone => Menaquinol. Menaquinone + H+ + NADH <=> Menaquinol + NAD+ (R02964, EC 1.6.5.2). Catalysed by NAD(P)H dehydrogenase (quinone): nqo2; NAD(P)H dehydrogenase (quinone): wrbA; NAD(P)H dehydrogenase (quinone): ytfG.
2-Polyprenyl-6-methoxyphenol + Oxygen <=> 2-Polyprenyl-6-methoxy-1,4-benzoquinone + H2O (R08773, EC 1.14.13.-). Catalysed by 2-octaprenyl-6-methoxyphenol hydroxylase: ubiH.
2-Polyprenyl-6-methoxy-1,4-benzoquinone + S-Adenosyl-L-methionine <=> 2-Polyprenyl-3-methyl-6-methoxy-1,4-benzoquinone + S-Adenosyl-L-homocysteine (R08774). Catalysed by demethylmenaquinone methyltransferase / 2-methoxy-6-polyprenyl-1,4-benzoquinol methylase: ubiE.

[Other genes on the map]
yhbT (PAJ_3615): 2-(all-trans-polyprenyl)phenol 6-hydroxylase (prephenate) accessory factor UbiT [K24843]

[Modules complete in this genome]
Ubiquinone biosynthesis, prokaryotes, chorismate (+ polyprenyl-PP) => ubiquinol (M00117)
Ubiquinone biosynthesis, O2-independent, prokaryotes, chorismate (+ polyprenyl-PP) => ubiquinol (M00989)
